1290.0 (lanl/friendlyNets): Glycine, serine and threonine metabolism
Organism: Staphylococcus hominis
28 reactions and 30 genes.
The model file names no subsystems; reactions are grouped by the subsystem or pathway that their identifiers have in BiGG, VMH, KEGG or MetaCyc, so a group may be only a fragment of its pathway.

1. ATP:L-aspartate 4-phosphotransferase (rxn00337_c0), EC 2.7.2.4
   ATP + L-Aspartate ⇌ 4-Phospho-L-aspartate + ADP  (cytosol)
   Genes: QKW67308.1 or QKW68312.1

2. L-Aspartate-4-semialdehyde:NADP+ oxidoreductase (phosphorylating) (rxn01643_c0), EC 1.2.1.11
   NADPH + H+ + 4-Phospho-L-aspartate → NADP + Phosphate + L-Aspartate4-semialdehyde  (cytosol)
   Genes: QKW67255.1

3. L-Homoserine:NAD+ oxidoreductase (rxn01301_c0), EC 1.1.1.3
   L-Homoserine + NAD ⇌ NADH + H+ + L-Aspartate4-semialdehyde  (cytosol)
   Genes: QKW67307.1

4. L-Homoserine:NADP+ oxidoreductase (rxn01302_c0), EC 1.1.1.3
   NADP + L-Homoserine ⇌ NADPH + H+ + L-Aspartate4-semialdehyde  (cytosol)
   Genes: QKW67307.1

5. ATP:(R)-glycerate 3-phosphotransferase (rxn01102_c0), EC 2.7.1.31
   Glycerate + ATP → 3-Phosphoglycerate + ADP + H+  (cytosol)
   Genes: QKW66469.1 or QKW67777.1

6. 3-Phospho-D-glycerate:NAD+ 2-oxidoreductase (rxn01101_c0), EC 1.1.1.95
   NAD + 3-Phosphoglycerate ⇌ 3-Phosphonooxypyruvate + NADH + H+  (cytosol)
   Genes: QKW66978.1

7. 3-Phosphoserine:2-oxoglutarate aminotransferase (rxn02914_c0), EC 2.6.1.52
   2-Oxoglutarate + phosphoserine ⇌ L-Glutamate + 3-Phosphonooxypyruvate  (cytosol)
   Genes: QKW66979.1

8. D-Glycerate:NADP+ 2-oxidoreductase (rxn01013_c0), EC 1.1.1.79, 1.1.1.81
   NADP + Glycerate ⇌ Hydroxypyruvate + NADPH + H+  (cytosol)
   Genes: QKW66592.1

9. D-Glycerate:NAD+ 2-oxidoreductase (rxn01011_c0), EC 1.1.1.26, 1.1.1.29, 1.1.1.81
   NAD + Glycerate ⇌ NADH + H+ + Hydroxypyruvate  (cytosol)
   Genes: QKW66592.1

10. ATP:L-homoserine O-phosphotransferase (rxn01300_c0), EC 2.7.1.39
   ATP + L-Homoserine → O-Phospho-L-homoserine + ADP + H+  (cytosol)
   Genes: QKW67305.1

11. O-phospho-L-homoserine phosphate-lyase (adding water;L-threonine-forming) (rxn01069_c0), EC 4.2.3.1, 4.2.99.2
   H2O + O-Phospho-L-homoserine → Phosphate + L-Threonine  (cytosol)
   Genes: QKW67306.1

12. L-threonine ammonia-lyase (2-oxobutanoate-forming) (rxn00737_c0), EC 4.3.1.19
   L-Threonine → 2-Oxobutyrate + NH3  (cytosol)
   Genes: QKW66795.1

13. L-Threonine:NAD+ oxidoreductase (rxn01068_c0), EC 1.1.1.103
   NAD + L-Threonine ⇌ L-2-Amino-acetoacetate + NADH + H+  (cytosol)
   Genes: QKW67951.1

14. L-threonine acetaldehyde-lyase (glycine-forming) (rxn00541_c0), EC 4.1.2.5
   L-Threonine ⇌ Glycine + Acetaldehyde  (cytosol)
   Genes: QKW67318.1

15. 5,10-Methylenetetrahydrofolate:glycine hydroxymethyltransferase (rxn00692_c0), EC 2.1.2.1
   H2O + Glycine + 5-10-Methylenetetrahydrofolate ⇌ Tetrahydrofolate + L-Serine  (cytosol)
   Genes: QKW66751.1

16. L-serine ammonia-lyase (rxn00165_c0), EC 4.2.1.13, 4.3.1.17, 4.3.1.19
   L-Serine → Pyruvate + NH3  (cytosol)
   Genes: QKW66795.1 or (QKW66395.1 and QKW66396.1)

17. L-serine hydro-lyase [adding 1-C-(indol-3-yl)glycerol 3-phosphate; L-tryptophan and glyceraldehyde-3-phosphate-forming] (rxn01964_c0), EC 4.2.1.20
   L-Serine + Indoleglycerol phosphate → H2O + L-Tryptophan + Glyceraldehyde3-phosphate  (cytosol)
   Genes: QKW67269.1 and QKW67268.1

18. L-serine hydro-lyase (adding homocysteine; L-cystathionine-forming) (rxn15167_c0), EC 4.2.1.22
   L-Serine + Homocysteine ⇌ (2R)-2-azaniumyl-4-{[(2R)-2-azaniumyl-2-carboxylatoethyl]sulfanyl}butanoate + H2O  (cytosol)
   Genes: QKW68039.1

19. CYSTAGLY-RXN (rxn30633_c0)
   H2O + (2R)-2-azaniumyl-4-{[(2R)-2-azaniumyl-2-carboxylatoethyl]sulfanyl}butanoate → NH3 + L-Cysteine + 2-Oxobutyrate  (cytosol)

20. S-aminomethyldihydrolipoylprotein:(6S)-tetrahydrofolate aminomethyltransferase (ammonia-forming) (rxn06600_c0), EC 2.1.2.10
   Tetrahydrofolate + S-Aminomethyldihydrolipoylprotein → Dihydrolipolprotein + NH3 + 5-10-Methylenetetrahydrofolate  (cytosol)
   Genes: QKW67719.1 and QKW67141.1

21. glycine:oxygen oxidoreductase (deaminating) (rxn00269_c0), EC 1.4.3.19, 1.4.3.2, 1.4.3.3
   H2O + O2 + Glycine → Glyoxalate + NH3 + H2O2  (cytosol)
   Genes: QKW66414.1

22. glycine:lipoylprotein oxidoreductase (decarboxylating and acceptor-aminomethylating) (rxn06377_c0), EC 1.4.4.2
   Lipoylprotein + Glycine + H+ → S-Aminomethyldihydrolipoylprotein + CO2  (cytosol)
   Genes: QKW67143.1 or QKW67142.1

23. L-Allothreonine acetaldehyde-lyase (rxn04142_c0), EC 4.1.2.48, 4.1.2.49, 4.1.2.5
   L-Allothreonine ⇌ Glycine + Acetaldehyde  (cytosol)
   Genes: QKW67318.1

24. O-phospho-L-serine phosphohydrolase (rxn00420_c0), EC 3.1.3.3
   phosphoserine + H2O → Phosphate + L-Serine  (cytosol)
   Genes: QKW66977.1

25. L-cystathionine cysteine-lyase (deaminating; 2-oxobutanoate-forming) (rxn00742_c0), EC 4.4.1.1
   H2O + Cystathionine → NH3 + L-Cysteine + 2-Oxobutyrate  (cytosol)
   Genes: QKW68038.1

26. choline dehydrogenase (rxn10770_c0), EC 1.1.1.1
   NAD + Choline ⇌ NADH + H+ + Betaine aldehyde  (cytosol)
   Genes: QKW68154.1 or QKW66320.1

27. p-cumic alcohol:NAD+ oxidoreductase (rxn01867_c0), EC 1.2.1.8
   Betaine aldehyde + H2O + NAD → BET + NADH + 2 H+  (cytosol)
   Genes: QKW66319.1

28. p-Cumic alcohol:NADP+ oxidoreductase (rxn01868_c0), EC 1.2.1.8
   H2O + NADP + Betaine aldehyde → NADPH + 2 H+ + BET  (cytosol)
   Genes: QKW66319.1